One subsystem of 2420309.3 (emmamglass/PATHGENN), a genome-scale metabolic model of Streptococcus sp. FDAARGOS_521: 8 reactions and 7 genes.
The model file names no subsystems; reactions are grouped by the subsystem or pathway that their identifiers have in BiGG, VMH, KEGG or MetaCyc, so a group may be only a fragment of its pathway.
The model names genes by KEGG entries, such as sak:SAK_0964. These are probably homologs, not this organism's own genes.

1. Hydroxyethylthiazole Kinase, EC 2.7.1.50
   4-Methyl-5--2-hydroxyethyl-thiazole + ATP ⇌ 4-Methyl-5--2-phosphoethyl-thiazole + ADP + H+  (cytosol)
   Genes: sak:SAK_0964

2. Tmp-Ppase, EC 2.5.1.3
   4-Amino-2-methyl-5-diphosphomethylpyrimidine + H+ + 4-Methyl-5--2-phosphoethyl-thiazole ⇌ PPi + Thiamine phosphate  (cytosol)
   Genes: sag:SAG0842

3. Rxnqt-4191.D, EC 3.1.3.-, 3.1.3.100, 3.1.3.2
   Thiamine phosphate + H2O → Phosphate + H+ + Thiamin  (cytosol)
   Genes: psuu:Psuf_007680 or sag:SAG1777

4. Thiamine Pyrophosphokinase, EC 2.7.6.2
   Thiamin + ATP ⇌ TPP + AMP + H+  (cytosol)
   Genes: sag:SAG1775

5. Thiamin Diphosphate Phosphohydrolase, EC 3.6.1.15
   H2O + TPP ⇌ Phosphate + H+ + Thiamine phosphate  (cytosol)
   Genes: psuu:Psuf_007680 or sag:SAG1777

6. Hydroxymethylpyrimidine Kinase (Phosphorylating), EC 2.7.1.49
   Toxopyrimidine + ATP ⇌ ADP + H+ + 4-Amino-5-phosphomethyl-2-methylpyrimidine  (cytosol)
   Genes: sag:SAG0840

7. Hydroxymethylpyrimidine Phosphokinase, EC 2.7.4.7
   4-Amino-5-phosphomethyl-2-methylpyrimidine + ATP ⇌ ADP + 4-Amino-2-methyl-5-diphosphomethylpyrimidine  (cytosol)
   Genes: sag:SAG0840

8. Thiamin Hydrolase, EC 3.5.99.2
   Toxopyrimidine + 4-Methyl-5--2-hydroxyethyl-thiazole → H2O + Thiamin  (cytosol)
   Genes: sag:SAG0839

Subsystem: Thiamine metabolism